One subsystem of PlantCoreMetabolism v1.3.0 (Toepfer-Lab/cobramod), a genome-scale metabolic model of an organism or community that the file does not name: 5 reactions.

reaction | equation | compartment | EC | gene rule | PMID
TYROSINE-AMINOTRANSFERASE-RXN:Tyrosine aminotransferase | 2-KETOGLUTARATE + L-Tyrosine <-> 0.53 H+ + 0.53 P-HYDROXY-PHENYLPYRUVATE + L-Glutamate + 0.47 P-HYDROXY-PHENYLPYRUVATE | cytoplasm | 2.6.1.5 | - | -
4-HYDROXYPHENYLPYRUVATE-DIOXYGENASE-RXN:NIL | 0.53 P-HYDROXY-PHENYLPYRUVATE + 0.47 P-HYDROXY-PHENYLPYRUVATE + OXYGEN-MOLECULE -> 0.39 H+ + 0.08 HOMOGENTISATE + CARBON-DIOXIDE + 0.92 Homogentisate | cytoplasm | 1.13.11.27 | - | -
HOMOGENTISATE-12-DIOXYGENASE-RXN:Homogentisate 1,2-dioxygenase | 0.08 HOMOGENTISATE + OXYGEN-MOLECULE + 0.92 Homogentisate -> 4-MALEYL-ACETOACETATE + 0.08 H+ | cytoplasm | 1.13.11.5 | - | -
MALEYLACETOACETATE-ISOMERASE-RXN:Maleylacetoacetate isomerase | 4-MALEYL-ACETOACETATE -> 4-FUMARYL-ACETOACETATE | cytoplasm | 5.2.1.2 | - | -
FUMARYLACETOACETASE-RXN:Fumarylacetoacetase | 4-FUMARYL-ACETOACETATE + H2O -> H+ + ACETOACETATE + Fumarate | cytoplasm | 3.7.1.2 | - | -

Subsystem: tyrosinedegradationI